One subsystem of Path2Models BMID000000141166, a genome-scale metabolic model of Helicobacter pylori (strain SJM180): 2 reactions and 3 genes.
The model assigns no subsystems; reactions are grouped by the KEGG pathway of their KEGG reaction, so a group may be only a fragment of its pathway. Arrows are two-way because the pipeline did not curate directions.

- prephenate + NAD(+) <=> NADH(2-) + CO(2) + 3-(4-hydroxyphenyl)pyruvate in the intracellular. Prephenate:NAD+ oxidoreductase(decarboxylating) (EC 1.3.1.12, 1.3.1.43, 1.3.1.52), encoded by HPSJM_07090 or MetaCyc_GH29_1404_MONOMER.
- 2-oxoglutarate + L-tyrosine zwitterion <=> 3-(4-hydroxyphenyl)pyruvate + L-glutamate in the intracellular. L-tyrosine:2-oxoglutarate aminotransferase (EC 2.6.1.1, 2.6.1.5, 2.6.1.57, 2.6.1.9), encoded by HPSJM_03415.

Subsystem: Novobiocin biosynthesis